Butanoate metabolism in Atopobium parvulum (metagenomic species pangenome msp_1191c)
Subsystem of Gut microbiome atlas model msp_1191c, a genome-scale metabolic model of Atopobium parvulum (metagenomic species pangenome msp_1191c). It holds 7 reactions.
The model file names no subsystems; reactions are grouped by the subsystem or pathway that their identifiers have in BiGG, VMH, KEGG or MetaCyc, so a group may be only a fragment of its pathway.

1. butyraldehyde:NAD+ oxidoreductase (CoA-acetylating) (rxn00869), EC 1.2.1.10, 1.2.1.57
   NAD + CoA + Butanal → NADH + H+ + Butyryl-CoA  (cytosol)

2. Acetoacetyl-CoA hydrolase (rxn00989), EC 3.1.2.11
   H2O + Acetoacetyl-CoA → CoA + H+ + Acetoacetate  (cytosol)

3. (S,S)-Butane-2,3-diol:NAD+ oxidoreductase (rxn01686), EC 1.1.1.76
   NADH + H+ + ACTN → NAD + (S,S)-2,3-Butanediol  (cytosol)

4. rxn02527, EC 1.1.1.-
   NADH + H+ + Butanal → NAD + n-Butanol  (cytosol)

5. rxn02528, EC 1.1.1.-
   NADPH + H+ + Butanal ⇌ NADP + n-Butanol  (cytosol)

6. rxn02768, EC 4.2.1.-
   H2O + Glutaconyl-1-CoA ⇌ 2-Hydroxyglutaryl-CoA  (cytosol)

7. (E)-Glutaconate CoA-transferase (rxn02810), EC 2.8.3.12
   Acetyl-CoA + 2-Hydroxyglutarate ⇌ Acetate + 2-Hydroxyglutaryl-CoA  (cytosol)